Path2Models BMID000000141366: Glucosinolate biosynthesis
Organism: Staphylococcus saprophyticus subsp. saprophyticus (strain ATCC 15305 / DSM 20229)
3 reactions and 1 gene.
The model assigns no subsystems; reactions are grouped by the KEGG pathway of their KEGG reaction, so a group may be only a fragment of its pathway. Arrows are two-way because the pipeline did not curate directions.

- 3-methyl-2-oxobutanoate + L-glutamate <=> L-valine zwitterion + 2-oxoglutarate in the intracellular. L-Valine:2-oxoglutarate aminotransferase (EC 2.6.1.42, 2.6.1.6), encoded by SSP_RS10815 [SSP2163].
- 2-oxoglutarate + L-isoleucine zwitterion <=> (S)-3-methyl-2-oxovalerate + L-glutamate in the intracellular. L-Isoleucine:2-oxoglutarate aminotransferase (EC 2.6.1.42, 2.6.1.67), encoded by SSP_RS10815 [SSP2163].
- 4-methyl-2-oxopentanoate + L-glutamate <=> L-leucine zwitterion + 2-oxoglutarate in the intracellular. L-Leucine:2-oxoglutarate aminotransferase (EC 2.6.1.42, 2.6.1.6, 2.6.1.67), encoded by SSP_RS10815 [SSP2163].